Valine, leucine and isoleucine degradation in Streptococcus ratti
Subsystem of Streptococcus_ratti_FA-1-DSM_20564_RAST_fbamodel_SEED_model (opencobra/COBRA.papers), a genome-scale metabolic model of Streptococcus ratti. It holds 3 reactions and 1 gene.
The model file names no subsystems; reactions are grouped by the subsystem or pathway that their identifiers have in BiGG, VMH, KEGG or MetaCyc, so a group may be only a fragment of its pathway.

1. L-Isoleucine:2-oxoglutarate aminotransferase, EC 2.6.1.42
   2-Oxoglutarate + L-Isoleucine <=> L-Glutamate + 3MOP  (cytosol_0)
   Genes: Streptococcus_ratti_FA-1-DSM_20564.RAST.CDS.1176

2. L-Valine:2-oxoglutarate aminotransferase, EC 2.6.1.42, 2.6.1.6
   2-Oxoglutarate + L-Valine <=> L-Glutamate + 3-Methyl-2-oxobutanoate  (cytosol_0)
   Genes: Streptococcus_ratti_FA-1-DSM_20564.RAST.CDS.1176

3. L-Leucine:2-oxoglutarate aminotransferase, EC 2.6.1.42, 2.6.1.6, 2.6.1.67
   2-Oxoglutarate + L-Leucine <=> L-Glutamate + 4MOP  (cytosol_0)
   Genes: Streptococcus_ratti_FA-1-DSM_20564.RAST.CDS.1176